One subsystem of Model Exported from COBRA Toolbox (Apolinario8/UC_projeto), a genome-scale metabolic model of an organism or community that the file does not name: 46 reactions and 13 genes.
The model file names no subsystems; reactions are grouped by the subsystem or pathway that their identifiers have in BiGG, VMH, KEGG or MetaCyc, so a group may be only a fragment of its pathway.

reaction | equation | compartment | EC | gene rule | PMID
nucleobase transport, fluorouracil (extracellular) | 5-Fluorouracil [extracellular] ⇌ 5-Fluorouracil [cytoplasm] | several | - | COBRAProtein39 [maker_Scaffold_5-augustus-gene-0.195] | -
5-Formyltetrahydrofolate uptake carrier, plasma membrane | 5-Formyltetrahydrofolate [extracellular] + H+ [extracellular] ⇌ 5-Formyltetrahydrofolate [cytoplasm] + H+ [cytoplasm] | several | - | - | -
nucleobase transport, 6-mercaptopurine (extracellular) | 6-Mercaptopurine [extracellular] ⇌ 6-Mercaptopurine [cytoplasm] | several | - | COBRAProtein39 [maker_Scaffold_5-augustus-gene-0.195] | -
adenine transport via diffusion | Adenine [extracellular] ⇌ Adenine [cytoplasm] | several | - | - | -
citalopram transport (extracellular) | Citalopram [extracellular] ⇌ Citalopram [cytoplasm] | several | - | - | -
CO2 transport, extracellular | CO2 [extracellular] ⇌ CO2 [cytoplasm] | several | - | - | -
ferrous iron uptake (GTP-dependent), plasma membrane | Fe2+ [extracellular] + GTP [cytoplasm] + H2O [cytoplasm] → Fe2+ [cytoplasm] + GDP [cytoplasm] + H+ [cytoplasm] + Phosphate [cytoplasm] | several | - | COBRAProtein40 [genemark_Scaffold_960-abinit-gene-0.8] | -
ferric iron updtake (oxidizing), plasma membrane | 4 Fe2+ [extracellular] + 4 H+ [extracellular] + O2 [extracellular] → 4 Fe3+ [cytoplasm] + 2 H2O [extracellular] | several | 1.16.3.1 | COBRAProtein41 [maker_Scaffold_1851-snap-gene-0.13] | -
L-glutamine transport via diffusion | L-Glutamine [extracellular] ⇌ L-Glutamine [cytoplasm] | several | - | - | -
glycolate transport via diffusion | Glycolate [extracellular] ⇌ Glycolate [cytoplasm] | several | - | - | -
guanine transport via diffusion | Guanine [extracellular] ⇌ Guanine [cytoplasm] | several | - | - | -
H2O transport, extracellular | H2O [extracellular] ⇌ H2O [cytoplasm] | several | - | COBRAProtein25 [maker_Scaffold_899-augustus-gene-0.126] | -
lidocaine transport (extracellular) | Lidocaine [extracellular] ⇌ Lidocaine [cytoplasm] | several | - | - | -
monoethylglycinexylidide transport (extracellular) | Monoethylglycinexylidide [extracellular] ⇌ Monoethylglycinexylidide [cytoplasm] | several | - | - | -
ammonia transport, extracellular | H+ [extracellular] + Ammonium [extracellular] ⇌ H+ [cytoplasm] + Ammonium [cytoplasm] | several | - | - | -
O2 transport in via diffusion | O2 [extracellular] ⇌ O2 [cytoplasm] | several | - | - | -
ornithine transport via diffusion | L-Ornithine [extracellular] ⇌ L-Ornithine [cytoplasm] | several | - | - | -
Aminophospholipid translocase (pail18111Z160), extracellular | ATP [cytoplasm] + H2O [cytoplasm] + 1-Phosphatidyl-D-myo-inositol (1-(11Z)-octadecenoyl,2-hexadecanoyl, 18:1(11Z)/16:0) [cytoplasm] → ADP [cytoplasm] + H+ [cytoplasm] + 1-Phosphatidyl-D-myo-inositol (1-(11Z)-octadecenoyl,2-hexadecanoyl, 18:1(11Z)/16:0) [extracellular] + Phosphate [cytoplasm] | several | - | COBRAProtein44 [maker_Scaffold_571-augustus-gene-0.82] | -
Aminophospholipid translocase (pail1819Z160), extracellular | ATP [cytoplasm] + H2O [cytoplasm] + 1-Phosphatidyl-D-myo-inositol (1-(9Z)-octadecenoyl,2-hexadecanoyl, 18:1(9Z)/16:0) [cytoplasm] → ADP [cytoplasm] + H+ [cytoplasm] + 1-Phosphatidyl-D-myo-inositol (1-(9Z)-octadecenoyl,2-hexadecanoyl, 18:1(9Z)/16:0) [extracellular] + Phosphate [cytoplasm] | several | - | COBRAProtein44 [maker_Scaffold_571-augustus-gene-0.82] | -
Aminophospholipid translocase (pe1801819Z), extracellular | ATP [cytoplasm] + H2O [cytoplasm] + phosphatidylethanolamine (18:0/18:1(9Z)) [cytoplasm] → ADP [cytoplasm] + H+ [cytoplasm] + phosphatidylethanolamine (18:0/18:1(9Z)) [extracellular] + Phosphate [cytoplasm] | several | - | COBRAProtein44 [maker_Scaffold_571-augustus-gene-0.82] | -
Aminophospholipid translocase (pe1801829Z12Z), extracellular | ATP [cytoplasm] + H2O [cytoplasm] + phosphatidylethanolamine (18:0/18:2(9Z,12Z)) [cytoplasm] → ADP [cytoplasm] + H+ [cytoplasm] + phosphatidylethanolamine (18:0/18:2(9Z,12Z)) [extracellular] + Phosphate [cytoplasm] | several | - | COBRAProtein44 [maker_Scaffold_571-augustus-gene-0.82] | -
Aminophospholipid translocase (pe1801835Z9Z12Z), extracellular | ATP [cytoplasm] + H2O [cytoplasm] + phosphatidylethanolamine (18:0/18:3(5Z,9Z,12Z)) [cytoplasm] → ADP [cytoplasm] + H+ [cytoplasm] + phosphatidylethanolamine (18:0/18:3(5Z,9Z,12Z)) [extracellular] + Phosphate [cytoplasm] | several | - | COBRAProtein44 [maker_Scaffold_571-augustus-gene-0.82] | -
Aminophospholipid translocase (pe1801845Z9Z12Z15Z), extracellular | ATP [cytoplasm] + H2O [cytoplasm] + phosphatidylethanolamine (18:0/18:4(5Z,9Z,12Z,15Z)) [cytoplasm] → ADP [cytoplasm] + H+ [cytoplasm] + phosphatidylethanolamine (18:0/18:4(5Z,9Z,12Z,15Z)) [extracellular] + Phosphate [cytoplasm] | several | - | COBRAProtein44 [maker_Scaffold_571-augustus-gene-0.82] | -
Aminophospholipid translocase (pe18111Z1819Z), extracellular | ATP [cytoplasm] + H2O [cytoplasm] + phosphatidylethanolamine (18:1(11Z)/18:1(9Z)) [cytoplasm] → ADP [cytoplasm] + H+ [cytoplasm] + phosphatidylethanolamine (18:1(11Z)/18:1(9Z)) [extracellular] + Phosphate [cytoplasm] | several | - | COBRAProtein44 [maker_Scaffold_571-augustus-gene-0.82] | -
Aminophospholipid translocase (pe18111Z1829Z12Z), extracellular | ATP [cytoplasm] + H2O [cytoplasm] + phosphatidylethanolamine (18:1(11Z)/18:2(9Z,12Z)) [cytoplasm] → ADP [cytoplasm] + H+ [cytoplasm] + phosphatidylethanolamine (18:1(11Z)/18:2(9Z,12Z)) [extracellular] + Phosphate [cytoplasm] | several | - | COBRAProtein44 [maker_Scaffold_571-augustus-gene-0.82] | -
Aminophospholipid translocase (pe18111Z1835Z9Z12Z), extracellular | ATP [cytoplasm] + H2O [cytoplasm] + phosphatidylethanolamine (18:1(11Z)/18:3(5Z,9Z,12Z)) [cytoplasm] → ADP [cytoplasm] + H+ [cytoplasm] + phosphatidylethanolamine (18:1(11Z)/18:3(5Z,9Z,12Z)) [extracellular] + Phosphate [cytoplasm] | several | - | COBRAProtein44 [maker_Scaffold_571-augustus-gene-0.82] | -
Aminophospholipid translocase (pe18111Z1845Z9Z12Z15Z), extracellular | ATP [cytoplasm] + H2O [cytoplasm] + phosphatidylethanolamine (18:1(11Z)/18:4(5Z,9Z,12Z,15Z)) [cytoplasm] → ADP [cytoplasm] + H+ [cytoplasm] + phosphatidylethanolamine (18:1(11Z)/18:4(5Z,9Z,12Z,15Z)) [extracellular] + Phosphate [cytoplasm] | several | - | COBRAProtein44 [maker_Scaffold_571-augustus-gene-0.82] | -
Aminophospholipid translocase (pe1819Z1819Z), extracellular | ATP [cytoplasm] + H2O [cytoplasm] + phosphatidylethanolamine (18:1(9Z)/18:1(9Z)) [cytoplasm] → ADP [cytoplasm] + H+ [cytoplasm] + phosphatidylethanolamine (18:1(9Z)/18:1(9Z)) [extracellular] + Phosphate [cytoplasm] | several | - | COBRAProtein44 [maker_Scaffold_571-augustus-gene-0.82] | -
Aminophospholipid translocase (pe1819Z1829Z12Z), extracellular | ATP [cytoplasm] + H2O [cytoplasm] + phosphatidylethanolamine (18:1(9Z)/18:2(9Z,12Z)) [cytoplasm] → ADP [cytoplasm] + H+ [cytoplasm] + phosphatidylethanolamine (18:1(9Z)/18:2(9Z,12Z)) [extracellular] + Phosphate [cytoplasm] | several | - | COBRAProtein44 [maker_Scaffold_571-augustus-gene-0.82] | -
Aminophospholipid translocase (pe1819Z1835Z9Z12Z), extracellular | ATP [cytoplasm] + H2O [cytoplasm] + phosphatidylethanolamine (18:1(9Z)/18:3(5Z,9Z,12Z)) [cytoplasm] → ADP [cytoplasm] + H+ [cytoplasm] + phosphatidylethanolamine (18:1(9Z)/18:3(5Z,9Z,12Z)) [extracellular] + Phosphate [cytoplasm] | several | - | COBRAProtein44 [maker_Scaffold_571-augustus-gene-0.82] | -
Aminophospholipid translocase (pe1819Z1845Z9Z12Z15Z), extracellular | ATP [cytoplasm] + H2O [cytoplasm] + phosphatidylethanolamine (18:1(9Z)/18:4(5Z,9Z,12Z,15Z)) [cytoplasm] → ADP [cytoplasm] + H+ [cytoplasm] + phosphatidylethanolamine (18:1(9Z)/18:4(5Z,9Z,12Z,15Z)) [extracellular] + Phosphate [cytoplasm] | several | - | COBRAProtein44 [maker_Scaffold_571-augustus-gene-0.82] | -
Aminophospholipid translocase (pe1829Z12Z1835Z9Z12Z), extracellular | ATP [cytoplasm] + H2O [cytoplasm] + phosphatidylethanolamine (18:2(9Z,12Z)/18:3(5Z,9Z,12Z)) [cytoplasm] → ADP [cytoplasm] + H+ [cytoplasm] + phosphatidylethanolamine (18:2(9Z,12Z)/18:3(5Z,9Z,12Z)) [extracellular] + Phosphate [cytoplasm] | several | - | COBRAProtein44 [maker_Scaffold_571-augustus-gene-0.82] | -
Aminophospholipid translocase (pg18111Z160), extracellular | ATP [cytoplasm] + H2O [cytoplasm] + Phosphatidylglycerol (1-(11Z)-octadecenoyl,2-hexadecanoyl, 18:1(11Z)/16:0) [cytoplasm] → ADP [cytoplasm] + H+ [cytoplasm] + Phosphatidylglycerol (1-(11Z)-octadecenoyl,2-hexadecanoyl, 18:1(11Z)/16:0) [extracellular] + Phosphate [cytoplasm] | several | - | COBRAProtein44 [maker_Scaffold_571-augustus-gene-0.82] | -
Aminophospholipid translocase (pg1819Z160), extracellular | ATP [cytoplasm] + H2O [cytoplasm] + Phosphatidylglycerol (1-(9Z)-octadecenoyl,2-hexadecanoyl, 18:1(9Z)/16:0) [cytoplasm] → ADP [cytoplasm] + H+ [cytoplasm] + Phosphatidylglycerol (1-(9Z)-octadecenoyl,2-hexadecanoyl, 18:1(9Z)/16:0) [extracellular] + Phosphate [cytoplasm] | several | - | COBRAProtein44 [maker_Scaffold_571-augustus-gene-0.82] | -
Aminophospholipid translocase (pgp18111Z160), extracellular | ATP [cytoplasm] + H2O [cytoplasm] + Phosphatidylglycerophosphate (1-(11Z)-octadecenoyl,2-hexadecanoyl, 18:1(11Z)/16:0) [cytoplasm] → ADP [cytoplasm] + H+ [cytoplasm] + Phosphatidylglycerophosphate (1-(11Z)-octadecenoyl,2-hexadecanoyl, 18:1(11Z)/16:0) [extracellular] + Phosphate [cytoplasm] | several | - | COBRAProtein44 [maker_Scaffold_571-augustus-gene-0.82] | -
Aminophospholipid translocase (pgp1819Z160), extracellular | ATP [cytoplasm] + H2O [cytoplasm] + Phosphatidylglycerophosphate (1-(9Z)-octadecenoyl,2-hexadecanoyl, 18:1(9Z)/16:0) [cytoplasm] → ADP [cytoplasm] + H+ [cytoplasm] + Phosphatidylglycerophosphate (1-(9Z)-octadecenoyl,2-hexadecanoyl, 18:1(9Z)/16:0) [extracellular] + Phosphate [cytoplasm] | several | - | COBRAProtein44 [maker_Scaffold_571-augustus-gene-0.82] | -
D-ribose transport via diffusion | D-Ribose [extracellular] ⇌ D-Ribose [cytoplasm] | several | - | - | -
Sulfate:Na+ symporter, extracellular | Sodium [extracellular] + Sulfate [extracellular] ⇌ Sodium [cytoplasm] + Sulfate [cytoplasm] | several | - | COBRAProtein46 [genemark_Scaffold_458-abinit-gene-0.18] | -
nucleobase transport, tegafur (extracellular) | Tegafur [extracellular] ⇌ Tegafur [cytoplasm] | several | - | COBRAProtein39 [maker_Scaffold_5-augustus-gene-0.195] | -
nucleobase transport, thioguanine (extracellular) | Thioguanine [extracellular] ⇌ Thioguanine [cytoplasm] | several | - | COBRAProtein39 [maker_Scaffold_5-augustus-gene-0.195] | -
Thiosulfate transport, extracellular | Thiosulfate [extracellular] ⇌ Thiosulfate [cytoplasm] | several | - | - | -
Urate permease | H+ [extracellular] + Urate [extracellular] ⇌ H+ [cytoplasm] + Urate [cytoplasm] | several | - | COBRAProtein39 [maker_Scaffold_5-augustus-gene-0.195] | -
Urea active transporter, extracellular | Sodium [extracellular] + Urea [extracellular] ⇌ Sodium [cytoplasm] + Urea [cytoplasm] | several | - | COBRAProtein49 [snap_masked_Scaffold_1283-abinit-gene-0.7] | -
The glucose/fructose:H+ symporter, STP13 | H+ [extracellular] + glc-A [extracellular] ⇌ alpha-D-glucose [cytoplasm] + H+ [cytoplasm] | several | - | COBRAProtein837 [maker_Scaffold_522-augustus-gene-0.35] or COBRAProtein834 [maker_Scaffold_128-snap-gene-0.153] or COBRAProtein839 [maker_Scaffold_872-augustus-gene-0.29] or COBRAProtein838 [maker_Scaffold_644-augustus-gene-0.82] or COBRAProtein836 [maker_Scaffold_479-augustus-gene-0.63] or COBRAProtein835 [maker_Scaffold_458-augustus-gene-0.106] | -
L-tryptophan transport via diffusion | trp-L [extracellular] ⇌ L-Tryptophan [cytoplasm] | several | - | - | -
glycine transport via diffusion | Glycine [extracellular] ⇌ Glycine [cytoplasm] | several | - | - | -

Genes: COBRAProtein39, COBRAProtein40, COBRAProtein41, COBRAProtein25, COBRAProtein44, COBRAProtein46, COBRAProtein49, COBRAProtein837, COBRAProtein834, COBRAProtein839, COBRAProtein838, COBRAProtein836, COBRAProtein835

Subsystem: Transport, extracellular